A KEGG organism pathway
Organism: Tyto alba (Barn owl) (Eukaryotes > Animals > Birds > Strigiformes)
Projected from a reference pathway through KEGG orthologs, so not all of it need apply to this organism.

[Reaction sequence 1]
1) ADP => dADP. dADP + Thioredoxin disulfide + H2O <=> Thioredoxin + ADP (R02017, EC 1.17.4.1). Catalysed by ribonucleoside-diphosphate reductase subunit M1: RRM1 (104355945); ribonucleoside-diphosphate reductase subunit M2: RRM2 (104367020), RRM2B (104367236).
2) dADP <=> dATP. ATP + dADP <=> ADP + dATP (R01137, EC 2.7.4.6). Catalysed by nucleoside-diphosphate kinase: NME6 (104356122), NME7 (104365950), 104367287, 116962205, NME3 (116963003); adenylate/nucleoside-diphosphate kinase: AK9 (104368042).
3) New starting compound: GDP => dGDP. dGDP + Thioredoxin disulfide + H2O <=> GDP + Thioredoxin (R02019, EC 1.17.4.1). Catalysed by ribonucleoside-diphosphate reductase subunit M1: RRM1; ribonucleoside-diphosphate reductase subunit M2: RRM2, RRM2B.
4) dGDP <=> dGTP. ATP + dGDP <=> ADP + dGTP (R01857, EC 2.7.4.6). Catalysed by nucleoside-diphosphate kinase: NME6, NME7, 104367287, 116962205, NME3; adenylate/nucleoside-diphosphate kinase: AK9.
5) New starting compound: CDP => dCDP. dCDP + Thioredoxin disulfide + H2O <=> Thioredoxin + CDP (R02024, EC 1.17.4.1). Catalysed by ribonucleoside-diphosphate reductase subunit M1: RRM1; ribonucleoside-diphosphate reductase subunit M2: RRM2, RRM2B.
6) dCDP <=> dCTP. ATP + dCDP <=> ADP + dCTP (R02326, EC 2.7.4.6). Catalysed by nucleoside-diphosphate kinase: NME6, NME7, 104367287, 116962205, NME3; adenylate/nucleoside-diphosphate kinase: AK9.
7) New starting compound: UDP <=> dUDP. dUDP + Thioredoxin disulfide + H2O <=> Thioredoxin + UDP (R02018, EC 1.17.4.1). Catalysed by ribonucleoside-diphosphate reductase subunit M1: RRM1; ribonucleoside-diphosphate reductase subunit M2: RRM2, RRM2B.
8) dUDP <=> dUTP. ATP + dUDP <=> ADP + dUTP (R02331, EC 2.7.4.6). Catalysed by nucleoside-diphosphate kinase: NME6, NME7, 104367287, 116962205, NME3; adenylate/nucleoside-diphosphate kinase: AK9.

[Reaction sequence 2]
1) AMP => IMP. AMP + H2O <=> IMP + Ammonia (R00181, EC 3.5.4.6). Catalysed by AMP deaminase: AMPD1 (104364595), AMPD3 (104365420), AMPD2 (116962240).
2) IMP => Inosine. IMP + H2O <=> Inosine + Orthophosphate (R01126, EC 3.1.3.5). Catalysed by 5'-nucleotidase: 104357508, 104359556, NT5M (104362705), NT5C2 (104362785), NT5C (104363845), NT5C1A (104368792), 116959026; 5'-nucleotidase: NT5E (104362429).
3) From the substrate of step 1: AMP => Adenosine. AMP + H2O <=> Adenosine + Orthophosphate (R00183, EC 3.1.3.5). Catalysed by 5'-nucleotidase: 104357508, 104359556, NT5M, NT5C2, NT5C, NT5C1A, 116959026; 5'-nucleotidase: NT5E.
4) Adenosine => Inosine. Adenosine + H2O <=> Inosine + Ammonia (R01560, EC 3.5.4.4). Catalysed by adenosine deaminase: ADA (104359276); purine-nucleoside/S-methyl-5'-thioadenosine phosphorylase / adenosine deaminase: LACC1 (104363685); adenosine deaminase CECR1: ADA2 (104366617).
5) Inosine <=> Hypoxanthine. Inosine + Orthophosphate <=> Hypoxanthine + alpha-D-Ribose 1-phosphate (R01863, EC 2.4.2.1). Catalysed by purine-nucleoside phosphorylase: PNP (104359110); purine-nucleoside/S-methyl-5'-thioadenosine phosphorylase / adenosine deaminase: LACC1.
6) Hypoxanthine => Xanthine. Hypoxanthine + NAD+ + H2O <=> Xanthine + NADH + H+ (R01768, EC 1.17.1.4). Catalysed by xanthine dehydrogenase/oxidase: XDH (104360092). Alternatively: Hypoxanthine + Oxygen + H2O <=> Xanthine + Hydrogen peroxide (R01769, EC 1.17.3.2). Catalysed by xanthine dehydrogenase/oxidase: XDH.
7) Xanthine => Urate. Xanthine + NAD+ + H2O <=> Urate + NADH + H+ (R02103, EC 1.17.1.4). Catalysed by xanthine dehydrogenase/oxidase: XDH. Alternatively: Xanthine + H2O + Oxygen <=> Urate + Hydrogen peroxide (R02107, EC 1.17.3.2). Catalysed by xanthine dehydrogenase/oxidase: XDH.

[Reaction sequence 3]
1) UDP <=> dUDP. Reaction R02018 (RRM1, RRM2, RRM2B), as in step 7 of reaction sequence 1.
2) dUDP <=> dUTP. Reaction R02331 (NME6, NME7, 104367287, 116962205, NME3, AK9), as in step 8 of reaction sequence 1.
3) dUTP => dUMP. dUTP + H2O <=> dUMP + Diphosphate (R02100, EC 3.6.1.23). Catalysed by dUTP diphosphatase: DUT (104368751), 116959944, 116960453, 122154710.
4) dUMP => dTMP. dUMP + 5,10-Methylenetetrahydrofolate <=> Dihydrofolate + dTMP (R02101, EC 2.1.1.45). Catalysed by thymidylate synthase: TYMS (104365488).
5) dTMP => dTDP. ATP + dTMP <=> ADP + dTDP (R02094, EC 2.7.4.9). Catalysed by dTMP kinase: DTYMK (104365724).
6) dTDP <=> dTTP. ATP + dTDP <=> ADP + dTTP (R02093, EC 2.7.4.6). Catalysed by nucleoside-diphosphate kinase: NME6, NME7, 104367287, 116962205, NME3; adenylate/nucleoside-diphosphate kinase: AK9.

[Reaction sequence 4]
1) IMP => N6-(1,2-Dicarboxyethyl)-AMP. GTP + IMP + L-Aspartate <=> GDP + Orthophosphate + N6-(1,2-Dicarboxyethyl)-AMP (R01135, EC 6.3.4.4). Catalysed by adenylosuccinate synthase: ADSS1 (104358900), ADSS2 (104362437).
2) N6-(1,2-Dicarboxyethyl)-AMP => AMP. N6-(1,2-Dicarboxyethyl)-AMP <=> Fumarate + AMP (R01083, EC 4.3.2.2). Catalysed by adenylosuccinate lyase: ADSL (104363918).
3) AMP <=> ADP. ATP + AMP <=> 2 ADP (R00127, EC 2.7.4.3). Catalysed by adenylate kinase: AK7 (104357609), AK2 (104366387), AK5 (104366755), AK8 (104368863), AK1 (116958829), AK4 (116965487); adenylate kinase: AK6 (104369182); adenylate/nucleoside-diphosphate kinase: AK9. Alternatively: Nucleoside triphosphate + AMP <=> NDP + ADP (R00333, EC 2.7.4.10). Catalysed by nucleoside-triphosphate--adenylate kinase: AK3 (104360955).
4) ADP <=> ATP. ATP + NDP <=> ADP + Nucleoside triphosphate (R00331, EC 2.7.4.6). Catalysed by nucleoside-diphosphate kinase: NME6, NME7, 104367287, 116962205, NME3; adenylate/nucleoside-diphosphate kinase: AK9.

[Reaction sequence 5]
1) IMP => Xanthosine 5'-phosphate. IMP + NAD+ + H2O <=> Xanthosine 5'-phosphate + NADH + H+ (R01130, EC 1.1.1.205). Catalysed by IMP dehydrogenase: IMPDH2 (104366669).
2) Xanthosine 5'-phosphate => GMP. ATP + Xanthosine 5'-phosphate + Ammonia <=> AMP + Diphosphate + GMP (R01230, EC 6.3.5.2). Catalysed by GMP synthase (glutamine-hydrolysing): GMPS (104364093). Alternatively: ATP + Xanthosine 5'-phosphate + L-Glutamine + H2O <=> AMP + Diphosphate + GMP + L-Glutamate (R01231, EC 6.3.5.2). Catalysed by GMP synthase (glutamine-hydrolysing): GMPS.
3) GMP <=> GDP. ATP + GMP <=> ADP + GDP (R00332, EC 2.7.4.8). Catalysed by guanylate kinase: GUK1 (104368021).
4) GDP <=> GTP. ATP + GDP <=> ADP + GTP (R00330, EC 2.7.4.6). Catalysed by nucleoside-diphosphate kinase: NME6, NME7, 104367287, 116962205, NME3; adenylate/nucleoside-diphosphate kinase: AK9.

[Reaction sequence 6]
1) UMP <=> UDP. ATP + UMP <=> ADP + UDP (R00158, EC 2.7.4.14). Catalysed by UMP-CMP kinase: CMPK1 (104366183); UMP-CMP kinase 2, mitochondrial: CMPK2 (116965642).
2) UDP <=> UTP. ATP + UDP <=> ADP + UTP (R00156, EC 2.7.4.6). Catalysed by nucleoside-diphosphate kinase: NME6, NME7, 104367287, 116962205, NME3; adenylate/nucleoside-diphosphate kinase: AK9.
3) UTP => CTP. ATP + UTP + Ammonia <=> ADP + Orthophosphate + CTP (R00571, EC 6.3.4.2). Catalysed by CTP synthase: CTPS2 (104361253), CTPS1 (104361681). Alternatively: ATP + UTP + L-Glutamine + H2O <=> ADP + Orthophosphate + CTP + L-Glutamate (R00573, EC 6.3.4.2). Catalysed by CTP synthase: CTPS2, CTPS1.
4) CTP <=> CDP. ATP + CDP <=> ADP + CTP (R00570, EC 2.7.4.6). Catalysed by nucleoside-diphosphate kinase: NME6, NME7, 104367287, 116962205, NME3; adenylate/nucleoside-diphosphate kinase: AK9.

[Reaction sequence 7]
1) GMP => Guanosine. GMP + H2O <=> Guanosine + Orthophosphate (R01227, EC 3.1.3.5). Catalysed by 5'-nucleotidase: 104357508, 104359556, NT5M, NT5C2, NT5C, NT5C1A, 116959026; 5'-nucleotidase: NT5E.
2) Guanosine <=> Guanine. Guanosine + Orthophosphate <=> Guanine + alpha-D-Ribose 1-phosphate (R02147, EC 2.4.2.1). Catalysed by purine-nucleoside phosphorylase: PNP; purine-nucleoside/S-methyl-5'-thioadenosine phosphorylase / adenosine deaminase: LACC1.
3) Guanine => Xanthine. Guanine + H2O <=> Xanthine + Ammonia (R01676, EC 3.5.4.3). Catalysed by guanine deaminase: GDA (104369393).
4) Xanthine => Urate. Reaction R02103 (XDH), as in step 7 of reaction sequence 2. Alternatively: Reaction R02107 (XDH), as in step 7 of reaction sequence 2.

[Further reactions]
* ADP => AMP. ADP + H2O <=> AMP + Orthophosphate (R00122, EC 3.6.1.5). Catalysed by apyrase: 104358206, ENTPD1 (104360844), 104363868, ENTPD3 (104365752), 116964210.
* Adenine <=> AMP. AMP + Diphosphate <=> Adenine + 5-Phospho-alpha-D-ribose 1-diphosphate (R00190, EC 2.4.2.7). Catalysed by adenine phosphoribosyltransferase: APRT (104359177).
* Hypoxanthine => IMP. IMP + Diphosphate <=> Hypoxanthine + 5-Phospho-alpha-D-ribose 1-diphosphate (R01132, EC 2.4.2.8). Catalysed by hypoxanthine phosphoribosyltransferase: 104356774, HPRT1 (104360736).
* GDP => GMP. GDP + H2O <=> GMP + Orthophosphate (R00328, EC 3.6.1.5, 3.6.1.6). Catalysed by apyrase: 104358206, ENTPD1, 104363868, ENTPD3, 116964210; ectonucleoside triphosphate diphosphohydrolase 5/6: ENTPD6 (104355939), ENTPD5 (104367742); soluble calcium-activated nucleotidase 1: CANT1 (104363503); ectonucleoside triphosphate diphosphohydrolase 4: ENTPD4 (104363903).
* GMP => IMP. IMP + Ammonia + NADP+ <=> GMP + NADPH + H+ (R01134, EC 1.7.1.7). Catalysed by GMP reductase: GMPR (104357073).
* Deoxyguanosine => dGMP. ATP + Deoxyguanosine <=> ADP + dGMP (R01967, EC 2.7.1.113). Catalysed by deoxycitidine/deoxyadenosine/deoxyguanosine kinase: 104356318, DCK (104367925); deoxyguanosine kinase: DGUOK (116959717).
* dGMP => Deoxyguanosine. dGMP + H2O <=> Deoxyguanosine + Orthophosphate (R01968, EC 3.1.3.5, 3.1.3.89). Catalysed by 5'-nucleotidase: 104357508, 104359556, NT5M, NT5C2, NT5C, NT5C1A, 116959026; 5'-deoxynucleotidase: HDDC2 (104355898); 5'-nucleotidase: NT5E.
* Deoxyguanosine <=> Guanine. Deoxyguanosine + Orthophosphate <=> Guanine + 2-Deoxy-D-ribose 1-phosphate (R01969, EC 2.4.2.1). Catalysed by purine-nucleoside phosphorylase: PNP.
* Guanine => GMP. GMP + Diphosphate <=> Guanine + 5-Phospho-alpha-D-ribose 1-diphosphate (R01229, EC 2.4.2.8). Catalysed by hypoxanthine phosphoribosyltransferase: 104356774, HPRT1.
* dGMP <=> dGDP. ATP + dGMP <=> ADP + dGDP (R02090, EC 2.7.4.8). Catalysed by guanylate kinase: GUK1.
* CDP => CMP. CDP + H2O <=> CMP + Orthophosphate (R00514, EC 3.6.1.5). Catalysed by apyrase: 104358206, ENTPD1, 104363868, ENTPD3, 116964210.
* UMP => Uridine. UMP + H2O <=> Uridine + Orthophosphate (R00963, EC 3.1.3.5). Catalysed by 5'-nucleotidase: 104357508, 104359556, NT5M, NT5C2, NT5C, NT5C1A, 116959026; 5'-nucleotidase: NT5E.
* Uridine => UMP. ATP + Uridine <=> ADP + UMP (R00964, EC 2.7.1.48). Catalysed by uridine kinase: UCK1 (104356286), UCK2 (104368070), UCKL1 (104368392), 116965195.
* Uridine => UMP. GTP + Uridine <=> GDP + UMP (R00968, EC 2.7.1.48). Catalysed by uridine kinase: UCK1, UCK2, UCKL1, 116965195.
* Uridine <=> Uracil. Uridine + Orthophosphate <=> Uracil + alpha-D-Ribose 1-phosphate (R01876, EC 2.4.2.3). Catalysed by uridine phosphorylase: UPP1 (104357618), UPP2 (104363455).
* CMP => Cytidine. CMP + H2O <=> Cytidine + Orthophosphate (R00511, EC 3.1.3.5, 3.1.3.91). Catalysed by 5'-nucleotidase: 104357508, 104359556, NT5M, NT5C2, NT5C, NT5C1A, 116959026; 5'-nucleotidase: NT5E; 7-methylguanosine nucleotidase: NT5C3B (104363035), NT5C3A (104368114).
* Cytidine => CMP. ATP + Cytidine <=> ADP + CMP (R00513, EC 2.7.1.48). Catalysed by uridine kinase: UCK1, UCK2, UCKL1, 116965195.
* CMP <=> CDP. ATP + CMP <=> ADP + CDP (R00512, EC 2.7.4.14). Catalysed by UMP-CMP kinase: CMPK1; UMP-CMP kinase 2, mitochondrial: CMPK2.
* Cytidine => CMP. GTP + Cytidine <=> GDP + CMP (R00517, EC 2.7.1.48). Catalysed by uridine kinase: UCK1, UCK2, UCKL1, 116965195.
* Cytidine => Uridine. Cytidine + H2O <=> Uridine + Ammonia (R01878, EC 3.5.4.5). Catalysed by cytidine deaminase: CDA (104359242).
* dCMP => dUMP. dCMP + H2O <=> dUMP + Ammonia (R01663, EC 3.5.4.12). Catalysed by dCMP deaminase: DCTD (104363124).
* dUMP => dUDP. ATP + dUMP <=> ADP + dUDP (R02098, EC 2.7.4.9). Catalysed by dTMP kinase: DTYMK.
* dUMP => Deoxyuridine. dUMP + H2O <=> Deoxyuridine + Orthophosphate (R02102, EC 3.1.3.5, 3.1.3.89). Catalysed by 5'-nucleotidase: 104357508, 104359556, NT5M, NT5C2, NT5C, NT5C1A, 116959026; 5'-deoxynucleotidase: HDDC2; 5'-nucleotidase: NT5E.
* Deoxyuridine => dUMP. ATP + Deoxyuridine <=> ADP + dUMP (R02099, EC 2.7.1.21). Catalysed by thymidine kinase: TK1 (104355990), TK2 (104362060).
* dCMP => Deoxycytidine. dCMP + H2O <=> Deoxycytidine + Orthophosphate (R01664, EC 3.1.3.5, 3.1.3.89). Catalysed by 5'-nucleotidase: 104357508, 104359556, NT5M, NT5C2, NT5C, NT5C1A, 116959026; 5'-deoxynucleotidase: HDDC2; 5'-nucleotidase: NT5E.
* Deoxycytidine => dCMP. ATP + Deoxycytidine <=> ADP + dCMP (R01666, EC 2.7.1.74). Catalysed by deoxycitidine/deoxyadenosine/deoxyguanosine kinase: 104356318, DCK.
* dCMP <=> dCDP. ATP + dCMP <=> ADP + dCDP (R01665, EC 2.7.4.14). Catalysed by UMP-CMP kinase: CMPK1; UMP-CMP kinase 2, mitochondrial: CMPK2.
* Deoxycytidine => Deoxyuridine. Deoxycytidine + H2O <=> Deoxyuridine + Ammonia (R02485, EC 3.5.4.5). Catalysed by cytidine deaminase: CDA.
* dTMP => Thymidine. dTMP + H2O <=> Thymidine + Orthophosphate (R01569, EC 3.1.3.5, 3.1.3.89). Catalysed by 5'-nucleotidase: 104357508, 104359556, NT5M, NT5C2, NT5C, NT5C1A, 116959026; 5'-deoxynucleotidase: HDDC2; 5'-nucleotidase: NT5E.
* Thymidine => dTMP. ATP + Thymidine <=> ADP + dTMP (R01567, EC 2.7.1.21). Catalysed by thymidine kinase: TK1, TK2.
* dTDP => dTMP. dTDP + H2O <=> dTMP + Orthophosphate (R02092, EC 3.6.1.5). Catalysed by apyrase: 104358206, ENTPD1, 104363868, ENTPD3, 116964210.
* dTTP => dTDP. dTTP + H2O <=> dTDP + Orthophosphate (R02095, EC 3.6.1.5). Catalysed by apyrase: 104358206, ENTPD1, 104363868, ENTPD3, 116964210.
* dTTP => dTMP. dTTP + H2O <=> dTMP + Diphosphate (R11323, EC 3.6.1.9, 3.6.1.-). Catalysed by ectonucleotide pyrophosphatase/phosphodiesterase family member 1/3: ENPP3 (104358691), ENPP1 (104363775); putative bifunctional nucleoside triphosphate pyrophosphatase / methyltransferase: ASMTL (104356354).
* Adenosine <=> AMP. ATP + Adenosine <=> ADP + AMP (R00185, EC 2.7.1.20). Catalysed by adenosine kinase: ADK (104366273).
* Adenosine <=> Adenine. Adenosine + Orthophosphate <=> Adenine + alpha-D-Ribose 1-phosphate (R01561, EC 2.4.2.1). Catalysed by purine-nucleoside phosphorylase: PNP; purine-nucleoside/S-methyl-5'-thioadenosine phosphorylase / adenosine deaminase: LACC1.
* Xanthine => Xanthosine 5'-phosphate. Xanthosine 5'-phosphate + Diphosphate <=> Xanthine + 5-Phospho-alpha-D-ribose 1-diphosphate (R02142, EC 2.4.2.8). Catalysed by hypoxanthine phosphoribosyltransferase: 104356774, HPRT1.
* Xanthosine 5'-phosphate => Xanthosine. Xanthosine 5'-phosphate + H2O <=> Xanthosine + Orthophosphate (R02719, EC 3.1.3.5). Catalysed by 5'-nucleotidase: 104357508, 104359556, NT5M, NT5C2, NT5C, NT5C1A, 116959026; 5'-nucleotidase: NT5E.
* Xanthosine <=> Xanthine. Xanthosine + Orthophosphate <=> Xanthine + alpha-D-Ribose 1-phosphate (R02297, EC 2.4.2.1). Catalysed by purine-nucleoside phosphorylase: PNP.
* ATP => ADP. ATP + H2O <=> ADP + Orthophosphate (R00086, EC 3.6.1.15, 3.6.1.5, 3.6.1.-). Catalysed by adenosinetriphosphatase: ENTPD2 (104367334); apyrase: 104358206, ENTPD1, 104363868, ENTPD3, 116964210; nucleoside-triphosphatase: NTPCR (104360364).
* ATP => AMP. ATP + H2O <=> AMP + Diphosphate (R00087, EC 3.6.1.9). Catalysed by ectonucleotide pyrophosphatase/phosphodiesterase family member 1/3: ENPP3, ENPP1.
* GTP => GDP. GTP + H2O <=> GDP + Orthophosphate (R00335, EC 3.6.1.5). Catalysed by apyrase: 104358206, ENTPD1, 104363868, ENTPD3, 116964210.
* GTP => GMP. GTP + H2O <=> GMP + Diphosphate (R00426, EC 3.6.1.9). Catalysed by ectonucleotide pyrophosphatase/phosphodiesterase family member 1/3: ENPP3, ENPP1.
* UTP => UDP. UTP + H2O <=> UDP + Orthophosphate (R00159, EC 3.6.1.5). Catalysed by apyrase: 104358206, ENTPD1, 104363868, ENTPD3, 116964210.
* UTP => UMP. UTP + H2O <=> UMP + Diphosphate (R00662, EC 3.6.1.9, 3.6.1.-). Catalysed by ectonucleotide pyrophosphatase/phosphodiesterase family member 1/3: ENPP3, ENPP1; putative bifunctional nucleoside triphosphate pyrophosphatase / methyltransferase: ASMTL.
* CTP => CMP. CTP + H2O <=> CMP + Diphosphate (R00515, EC 3.6.1.9, 3.6.1.-). Catalysed by ectonucleotide pyrophosphatase/phosphodiesterase family member 1/3: ENPP3, ENPP1; putative bifunctional nucleoside triphosphate pyrophosphatase / methyltransferase: ASMTL.
* CTP => CDP. CTP + H2O <=> CDP + Orthophosphate (R00569, EC 3.6.1.5). Catalysed by apyrase: 104358206, ENTPD1, 104363868, ENTPD3, 116964210.
* XTP => Xanthosine 5'-phosphate. XTP + H2O <=> Xanthosine 5'-phosphate + Diphosphate (R02720, EC 3.6.1.66). Catalysed by XTP/dITP diphosphohydrolase: ITPA (104358973).
* dIDP <=> dITP. ATP + dIDP <=> ADP + dITP (R03530, EC 2.7.4.6). Catalysed by nucleoside-diphosphate kinase: NME6, NME7, 104367287, 116962205, NME3; adenylate/nucleoside-diphosphate kinase: AK9.
* dITP => 2'-Deoxyinosine 5'-phosphate. dITP + H2O <=> 2'-Deoxyinosine 5'-phosphate + Diphosphate (R03531, EC 3.6.1.66). Catalysed by XTP/dITP diphosphohydrolase: ITPA.
* 2'-Deoxyinosine 5'-phosphate => Deoxyinosine. 2'-Deoxyinosine 5'-phosphate + H2O <=> Deoxyinosine + Orthophosphate (R12958, EC 3.1.3.5, 3.1.3.89). Catalysed by 5'-nucleotidase: 104357508, 104359556, NT5M, NT5C2, NT5C, NT5C1A, 116959026; 5'-deoxynucleotidase: HDDC2; 5'-nucleotidase: NT5E.
* Deoxyinosine <=> Hypoxanthine. Deoxyinosine + Orthophosphate <=> Hypoxanthine + 2-Deoxy-D-ribose 1-phosphate (R02748, EC 2.4.2.1). Catalysed by purine-nucleoside phosphorylase: PNP.
* ITP => IDP. ITP + H2O <=> IDP + Orthophosphate (R00719, EC 3.6.1.5). Catalysed by apyrase: 104358206, ENTPD1, 104363868, ENTPD3, 116964210.
* IDP <=> ITP. ATP + IDP <=> ADP + ITP (R00722, EC 2.7.4.6). Catalysed by nucleoside-diphosphate kinase: NME6, NME7, 104367287, 116962205, NME3; adenylate/nucleoside-diphosphate kinase: AK9.
* IDP => IMP. IDP + H2O <=> IMP + Orthophosphate (R00961, EC 3.6.1.5, 3.6.1.6). Catalysed by apyrase: 104358206, ENTPD1, 104363868, ENTPD3, 116964210; ectonucleoside triphosphate diphosphohydrolase 5/6: ENTPD6, ENTPD5; soluble calcium-activated nucleotidase 1: CANT1; ectonucleoside triphosphate diphosphohydrolase 4: ENTPD4.
* dAMP <=> dADP. ATP + dAMP <=> ADP + dADP (R01547, EC 2.7.4.3). Catalysed by adenylate kinase: AK7, AK2, AK5, AK8, AK1, AK4; adenylate kinase: AK6; adenylate/nucleoside-diphosphate kinase: AK9.
* dAMP => Deoxyadenosine. dAMP + H2O <=> Deoxyadenosine + Orthophosphate (R02088, EC 3.1.3.5, 3.1.3.89). Catalysed by 5'-nucleotidase: 104357508, 104359556, NT5M, NT5C2, NT5C, NT5C1A, 116959026; 5'-deoxynucleotidase: HDDC2; 5'-nucleotidase: NT5E.
* Deoxyadenosine => dAMP. ATP + Deoxyadenosine <=> ADP + dAMP (R02089, EC 2.7.1.76). Catalysed by deoxycitidine/deoxyadenosine/deoxyguanosine kinase: 104356318, DCK.
* Deoxyadenosine => Deoxyinosine. Deoxyadenosine + H2O <=> Deoxyinosine + Ammonia (R02556, EC 3.5.4.4). Catalysed by adenosine deaminase: ADA; adenosine deaminase CECR1: ADA2.
* Deoxyadenosine <=> Adenine. Deoxyadenosine + Orthophosphate <=> Adenine + 2-Deoxy-D-ribose 1-phosphate (R02557, EC 2.4.2.1). Catalysed by purine-nucleoside phosphorylase: PNP.

Name of this pathway: Nucleotide metabolism - Tyto alba (Barn owl)
KEGG pathway tala01232
Class: Pathway map

[Modules complete in this genome]
* Adenine ribonucleotide biosynthesis, IMP => ADP,ATP (M00049)
* Guanine ribonucleotide biosynthesis, IMP => GDP,GTP (M00050)
* Pyrimidine ribonucleotide biosynthesis, UMP => UDP/UTP,CDP/CTP (M00052)
* Deoxyribonucleotide biosynthesis, ADP/GDP/CDP/UDP => dATP/dGTP/dCTP/dUTP (M00053)
* Pyrimidine deoxyribonucleotide biosynthesis, UDP => dTTP (M00938)
* Guanine ribonucleotide degradation, GMP => Urate (M00959)
* Adenine ribonucleotide degradation, AMP => Urate (M00958)
